Primary bile acid biosynthesis in Lactobacillus fermentum (strain CECT 5716)
Subsystem of Path2Models BMID000000142065, a genome-scale metabolic model of Lactobacillus fermentum (strain CECT 5716). It holds 2 reactions and 2 genes.
The model assigns no subsystems; reactions are grouped by the KEGG pathway of their KEGG reaction, so a group may be only a fragment of its pathway. Arrows are two-way because the pipeline did not curate directions.

1. Glycocholate amidohydrolase (MNXR5927_i), EC 3.5.1.24
   glycocholate + H2O <=> glycine + cholate  (intracellular)
   Genes: LC40_0019 or LC40_0616
   KEGG R05835

2. Taurocholate amidohydrolase (MNXR35763_i), EC 3.5.1.24
   H2O + Taurocholate <=> taurine + cholate  (intracellular)
   Genes: LC40_0019 or LC40_0616
   KEGG R02797